PHAs Metabolism in an organism or community that the file does not name
Subsystem of model1 (rafaefarrukh/BSc_Thesis), a genome-scale metabolic model of an organism or community that the file does not name. It holds 3 reactions and 1 gene.
The model file names no subsystems; reactions are grouped by the subsystem or pathway that their identifiers have in BiGG, VMH, KEGG or MetaCyc, so a group may be only a fragment of its pathway.

1. 3 hydroxyacyl Coa dehydratase   3R  3 hydroxyhexanoyl CoA (RECOAH2)
   (R)-Hydroxyhexanoyl-CoA <-> H2O + Trans-Hex-2-enoyl-CoA  (cytosol)
   Genes: MPDKNC_02897

2. 3R  3 Hydroxyacyl CoANADP oxidoreductase (RHACOAR80), EC 1.1.1.36
   3-Oxooctanoyl-CoA + H+ + NADPH <-> (R)-Hydroxyoctanoyl-CoA + NADP+  (cytosol)

3. 3 hydroxyacyl Coa dehydratase   3R  3 hydroxyoctanoyl CoA (RECOAH3)
   (R)-Hydroxyoctanoyl-CoA <-> H2O + Trans-Oct-2-enoyl-CoA  (cytosol)
   Genes: MPDKNC_02897